AGORA 1.03 Dermacoccus nishinomiyaensis: Methionine and cysteine metabolism
Organism: Dermacoccus nishinomiyaensis
22 reactions and 20 genes.

1. Adenosylhomocysteinase (AHC)
   S-Adenosyl-L-homocysteine + Water <-> Adenosine + L-homocysteine  (cytosol)
   Genes: g.244937.CDS.2668 or g.244937.CDS.282

2. O-Acetyl-L-homoserine acetate-lyase (AHSERL3)
   O-Acetyl-L-homoserine + Reduced thioredoxin + thiosulfate(2-) <-> acetate + proton + L-homocysteine + Sulfite + Oxidized thioredoxin  (cytosol)
   Genes: g.244937.CDS.1143 or g.244937.CDS.1775 or g.244937.CDS.1284 or g.244937.CDS.1669

3. cysteine synthase (Thiosulfate) (CYSS3r)
   O-Acetyl-L-serine + Reduced thioredoxin + thiosulfate(2-) <-> acetate + L-cysteine + proton + Sulfite + Oxidized thioredoxin  (cytosol)
   Genes: g.244937.CDS.223

4. Cysteine Desulfhydrase (CYSDS), EC 4.4.1.1, 4.4.1.28, 4.4.1.8
   L-cysteine + Water -> Hydrogen sulfide + Ammonium + pyruvate  (cytosol)
   Genes: g.244937.CDS.2123

5. O-acetylhomoserine (thiol)-lyase (AHSERL2), EC 2.5.1.49
   O-Acetyl-L-homoserine + Hydrogen sulfide -> acetate + proton + L-homocysteine  (cytosol)
   Genes: g.244937.CDS.1775 or g.244937.CDS.1284 or g.244937.CDS.1143 or g.244937.CDS.1669

6. Cystathionine Beta-Synthase (CYSTS), EC 4.2.1.22
   L-homocysteine + L-serine -> L-cystathionine + Water  (cytosol)
   Genes: g.244937.CDS.1524 or g.244937.CDS.1524

7. Cystathionine G-Lyase (CYSTGL), EC 4.4.1.1
   L-cystathionine + Water -> 2-Oxobutanoate + L-cysteine + Ammonium  (cytosol)
   Genes: g.244937.CDS.2123

8. O-succinylhomoserine lyase (elimination), reversible (SHSL4r), EC 2.5.1.48, 4.2.99.9, 4.3.1
   Water + O-Succinyl-L-homoserine <-> 2-Oxobutanoate + proton + Ammonium + Succinate  (cytosol)
   Genes: g.244937.CDS.1494

9. O-succinylhomoserine lyase reversible (SHSL1r)
   L-cysteine + O-Succinyl-L-homoserine <-> L-cystathionine + proton + Succinate  (cytosol)
   Genes: g.244937.CDS.1494

10. O-Acetyl-L-homoserine succinate-lyase (adding cysteine) (METB1), EC 2.5.1.48
   O-Acetyl-L-homoserine + L-cysteine -> acetate + L-cystathionine + proton  (cytosol)
   Genes: g.244937.CDS.1494

11. Methionine Synthase (METS), EC 2.1.1.13
   5-Methyltetrahydrofolate + L-homocysteine -> proton + L-methionine + 5,6,7,8-Tetrahydrofolate  (cytosol)
   Genes: g.244937.CDS.1705

12. Methionine Adenosyltransferase (METAT), EC 2.5.1.6
   ATP + Water + L-methionine -> S-Adenosyl-L-methionine + hydrogenphosphate + Diphosphate  (cytosol)
   Genes: g.244937.CDS.1383

13. cysteine synthase (CYSS), EC 2.5.1.47, 2.5.1.65
   O-Acetyl-L-serine + Hydrogen sulfide -> acetate + L-cysteine + proton  (cytosol)
   Genes: g.244937.CDS.223

14. O-succinylhomoserine lyase (H2S), irreversible (SHSL2), EC 2.5.1.-, 2.5.1.48
   Hydrogen sulfide + O-Succinyl-L-homoserine -> proton + L-homocysteine + Succinate  (cytosol)
   Genes: g.244937.CDS.1775 or g.244937.CDS.1284 or g.244937.CDS.1143 or g.244937.CDS.1669

15. S-adenosylhomocysteine nucleosidase reversible (AHCYSNS_r), EC 3.2.2.9
   S-Adenosyl-L-homocysteine + Water <-> Adenine + S-Ribosyl-L-homocysteine  (cytosol)
   Genes: g.244937.CDS.1653 and g.244937.CDS.1653

16. S-ribosylhomocysteine cleavage enzyme (RHCCE), EC 4.4.1.21
   S-Ribosyl-L-homocysteine -> 4,5-dihydroxy-2,3-pentanedione + L-homocysteine  (cytosol)

17. homoserine O-trans-acetylase (HSERTA), EC 2.3.1.31
   Acetyl-CoA + L-homoserine <-> O-Acetyl-L-homoserine + Coenzyme A  (cytosol)
   Genes: g.244937.CDS.1232 or g.244937.CDS.1732

18. 3-Mercaptolactate:NAD+ Oxidoreductase (MCLOR)
   3-Mercaptolactate + Nicotinamide adenine dinucleotide <-> proton + 3-mercaptopyruvate + Nicotinamide adenine dinucleotide - reduced  (cytosol)
   Genes: g.244937.CDS.658

19. 3-Mercaptopyruvate Sulfurtransferase (MCPST), EC 2.8.1.2
   hydrogen cyanide + 3-mercaptopyruvate -> proton + pyruvate + thiocyanate  (cytosol)
   Genes: g.244937.CDS.411

20. RE3009C
   Phosphoadenosine phosphosulfate + Reduced thioredoxin -> 2 proton + adenosine 3,5-bismonophosphate(4-) + Sulfite + Oxidized thioredoxin  (cytosol)
   Genes: g.244937.CDS.1414 and g.244937.CDS.1414

21. Serine acetyltransferase (EC 2.3.1.30) (SERATi)
   Acetyl-CoA + L-serine -> O-Acetyl-L-serine + Coenzyme A  (cytosol)
   Genes: g.244937.CDS.67

22. L-Serine Ammonia-Lyase Ec:4.3.1.17 (r0060)
   L-serine -> Ammonium + pyruvate  (cytosol)
   Genes: g.244937.CDS.1193